Ascorbate and aldarate metabolism - Synechococcus sp. WH 8103
KEGG pathway synw00053
Organism: Synechococcus sp. WH 8103 (Prokaryotes > Bacteria > Cyanobacteriota > Synechococcus)
The steps and any description are KEGG's general ones. This genome's genes are matched to them by orthology.
Class: Metabolism > Carbohydrate metabolism

## UDP-GlcA/GalA biosynthesis, UDP-Glc => UDP-GlcA => UDP-GalA (module M00999, complete in this genome)
(1) UDP-glucose => UDP-glucuronate. UDP-glucose + H2O + 2 NAD+ <=> UDP-glucuronate + 2 NADH + 2 H+ (R00286, EC 1.1.1.22). Catalysed by UDPglucose 6-dehydrogenase: ugd (SynWH8103_00220).
(2) UDP-glucuronate <=> UDP-D-galacturonate (R01385, EC 5.1.3.6). Catalysed by UDP-glucuronate 4-epimerase: SynWH8103_00221.

## Further reactions
D-Glucuronolactone <=> D-Glucarate. D-Glucuronolactone + NAD+ + 2 H2O <=> D-Glucarate + NADH + H+ (R02957, EC 1.2.1.3). Catalysed by aldehyde dehydrogenase (NAD+): ALDH (SynWH8103_02238).
2,5-Dioxopentanoate <=> 2-Oxoglutarate. 2,5-Dioxopentanoate + NADP+ + H2O <=> 2-Oxoglutarate + NADPH + H+ (R00264, EC 1.2.1.3). Catalysed by aldehyde dehydrogenase (NAD+): ALDH.

## Modules complete in this genome
UDP-GlcA/GalA biosynthesis, UDP-Glc => UDP-GlcA => UDP-GalA (M00999)
